# Biosynthesis of cofactors - Acinetobacter schindleri
KEGG pathway asj01240
Organism: Acinetobacter schindleri (Prokaryotes > Bacteria > other Gammaproteobacteria > Acinetobacter)
Derived from the reference map by orthology, which does not show that the pathway is active here.
Only part of this genome's gene assignments is listed here.
Class: Pathway map

## Heme biosynthesis, plants and bacteria, glutamate => heme (module M00121, complete in this genome)
1) L-Glutamate => L-Glutamyl-tRNA(Glu). tRNA(Glu) + L-Glutamate + ATP <=> L-Glutamyl-tRNA(Glu) + Diphosphate + AMP (R05578, EC 6.1.1.17). Catalysed by glutamyl-tRNA synthetase: gltX (AsACE_CH02614).
2) L-Glutamyl-tRNA(Glu) => (S)-4-Amino-5-oxopentanoate. L-Glutamyl-tRNA(Glu) + NADPH + H+ <=> (S)-4-Amino-5-oxopentanoate + tRNA(Glu) + NADP+ (R04109, EC 1.2.1.70). Catalysed by glutamyl-tRNA reductase: hemA (AsACE_CH02055).
3) (S)-4-Amino-5-oxopentanoate => 5-Aminolevulinate. 5-Aminolevulinate <=> (S)-4-Amino-5-oxopentanoate (R02272, EC 5.4.3.8). Catalysed by glutamate-1-semialdehyde 2,1-aminomutase: hemL (AsACE_CH01120).
4) 5-Aminolevulinate => Porphobilinogen. 2 5-Aminolevulinate <=> Porphobilinogen + 2 H2O (R00036, EC 4.2.1.24). Catalysed by porphobilinogen synthase: hemB (AsACE_CH00704).
5) Porphobilinogen => Hydroxymethylbilane. 4 Porphobilinogen + H2O <=> Hydroxymethylbilane + 4 Ammonia (R00084, EC 2.5.1.61). Catalysed by hydroxymethylbilane synthase: hemC (AsACE_CH00227).
6) Hydroxymethylbilane => Uroporphyrinogen III. Hydroxymethylbilane <=> Uroporphyrinogen III + H2O (R03165, EC 4.2.1.75). Catalysed by uroporphyrinogen-III synthase: AsACE_CH00228.
7) Uroporphyrinogen III => Coproporphyrinogen III. Uroporphyrinogen III <=> Coproporphyrinogen III + 4 CO2 (R03197, EC 4.1.1.37). Catalysed by uroporphyrinogen decarboxylase: hemE (AsACE_CH00938).
8) Coproporphyrinogen III => Protoporphyrinogen IX. Coproporphyrinogen III + Oxygen <=> Protoporphyrinogen IX + 2 CO2 + 2 H2O (R03220, EC 1.3.3.3). Catalysed by coproporphyrinogen III oxidase: hemF (AsACE_CH02532). Alternatively: Coproporphyrinogen III + 2 S-Adenosyl-L-methionine <=> Protoporphyrinogen IX + 2 CO2 + 2 L-Methionine + 2 5'-Deoxyadenosine (R06895, EC 1.3.98.3). Catalysed by oxygen-independent coproporphyrinogen III oxidase: hemN (AsACE_CH02531).
9) Protoporphyrinogen IX => Protoporphyrin. Protoporphyrinogen IX + 3 Acceptor <=> Protoporphyrin + 3 Reduced acceptor (R12605, EC 1.3.99.-). Catalysed by protoporphyrinogen IX oxidase: AsACE_CH00665.
10) Protoporphyrin => Heme. Protoporphyrin + Fe2+ <=> Heme + 2 H+ (R00310, EC 4.98.1.1). Catalysed by protoporphyrin/coproporphyrin ferrochelatase: hemH (AsACE_CH00314).

## Pimeloyl-ACP biosynthesis, BioC-BioH pathway, malonyl-ACP => pimeloyl-ACP (module M00572, complete in this genome)
1) Malonyl-[acyl-carrier protein] => Malonyl-[acp] methyl ester. S-Adenosyl-L-methionine + Malonyl-[acyl-carrier protein] <=> S-Adenosyl-L-homocysteine + Malonyl-[acp] methyl ester (R09543, EC 2.1.1.197). Catalysed by malonyl-CoA O-methyltransferase: bioC (AsACE_CH00731).
2) Malonyl-[acp] methyl ester => 3-Ketoglutaryl-[acp] methyl ester. Malonyl-[acp] methyl ester + Malonyl-[acyl-carrier protein] <=> 3-Ketoglutaryl-[acp] methyl ester + CO2 + Acyl-carrier protein (R10115, EC 2.3.1.41). Catalysed by 3-oxoacyl-[acyl-carrier-protein] synthase I: fabB (AsACE_CH00666).
3) 3-Ketoglutaryl-[acp] methyl ester => 3-Hydroxyglutaryl-[acp] methyl ester. 3-Ketoglutaryl-[acp] methyl ester + NADPH + H+ <=> 3-Hydroxyglutaryl-[acp] methyl ester + NADP+ (R10116, EC 1.1.1.100). Catalysed by 3-oxoacyl-[acyl-carrier protein] reductase: AsACE_CH00855, AsACE_CH01678.
4) 3-Hydroxyglutaryl-[acp] methyl ester => Enoylglutaryl-[acp] methyl ester. 3-Hydroxyglutaryl-[acp] methyl ester <=> Enoylglutaryl-[acp] methyl ester + H2O (R10117, EC 4.2.1.59). Catalysed by 3-hydroxyacyl-[acyl-carrier-protein] dehydratase: fabZ (AsACE_CH01214).
5) Enoylglutaryl-[acp] methyl ester => Glutaryl-[acp] methyl ester. Enoylglutaryl-[acp] methyl ester + NADPH + H+ <=> Glutaryl-[acp] methyl ester + NADP+ (R10118, EC 1.3.1.10). Catalysed by enoyl-[acyl-carrier protein] reductase I: fabI (AsACE_CH00489).
6) Glutaryl-[acp] methyl ester => 3-Ketopimeloyl-[acp] methyl ester. Glutaryl-[acp] methyl ester + Malonyl-[acyl-carrier protein] <=> 3-Ketopimeloyl-[acp] methyl ester + CO2 + Acyl-carrier protein (R10119, EC 2.3.1.41). Catalysed by 3-oxoacyl-[acyl-carrier-protein] synthase I: fabB.
7) 3-Ketopimeloyl-[acp] methyl ester => 3-Hydroxypimeloyl-[acp] methyl ester. 3-Ketopimeloyl-[acp] methyl ester + NADPH + H+ <=> 3-Hydroxypimeloyl-[acp] methyl ester + NADP+ (R10120, EC 1.1.1.100). Catalysed by 3-oxoacyl-[acyl-carrier protein] reductase: AsACE_CH00855, AsACE_CH01678.
8) 3-Hydroxypimeloyl-[acp] methyl ester => Enoylpimeloyl-[acp] methyl ester. 3-Hydroxypimeloyl-[acp] methyl ester <=> Enoylpimeloyl-[acp] methyl ester + H2O (R10121, EC 4.2.1.59). Catalysed by 3-hydroxyacyl-[acyl-carrier-protein] dehydratase: fabZ.
9) Enoylpimeloyl-[acp] methyl ester => Pimeloyl-[acyl-carrier protein] methyl ester. Enoylpimeloyl-[acp] methyl ester + NADPH + H+ <=> Pimeloyl-[acyl-carrier protein] methyl ester + NADP+ (R10122, EC 1.3.1.10). Catalysed by enoyl-[acyl-carrier protein] reductase I: fabI.
10) Pimeloyl-[acyl-carrier protein] methyl ester => Pimeloyl-[acyl-carrier protein]. Reaction R09725.

## Siroheme biosynthesis, glutamyl-tRNA => siroheme (module M00846, complete in this genome)
1) L-Glutamyl-tRNA(Glu) => (S)-4-Amino-5-oxopentanoate. Reaction R04109 (hemA), as in step 2 of module M00121.
2) (S)-4-Amino-5-oxopentanoate => 5-Aminolevulinate. Reaction R02272 (hemL), as in step 3 of module M00121.
3) 5-Aminolevulinate => Porphobilinogen. Reaction R00036 (hemB), as in step 4 of module M00121.
4) Porphobilinogen => Hydroxymethylbilane. Reaction R00084 (hemC), as in step 5 of module M00121.
5) Hydroxymethylbilane => Uroporphyrinogen III. Reaction R03165 (AsACE_CH00228), as in step 6 of module M00121.
6) Uroporphyrinogen III => Precorrin 2. 2 S-Adenosyl-L-methionine + Uroporphyrinogen III <=> 2 S-Adenosyl-L-homocysteine + Precorrin 2 (R03194, EC 2.1.1.107). Catalysed by uroporphyrin-III C-methyltransferase / precorrin-2 dehydrogenase / sirohydrochlorin ferrochelatase: cysG (AsACE_CH02087).
7) Precorrin 2 => Sirohydrochlorin. Precorrin 2 + NAD+ <=> Sirohydrochlorin + NADH + H+ (R03947, EC 1.3.1.76). Catalysed by uroporphyrin-III C-methyltransferase / precorrin-2 dehydrogenase / sirohydrochlorin ferrochelatase: cysG.
8) Sirohydrochlorin => Siroheme. Siroheme + 2 H+ <=> Fe2+ + Sirohydrochlorin (R02864, EC 4.99.1.4). Catalysed by uroporphyrin-III C-methyltransferase / precorrin-2 dehydrogenase / sirohydrochlorin ferrochelatase: cysG.

## Pyrimidine ribonucleotide biosynthesis, UMP => UDP/UTP,CDP/CTP (module M00052, complete in this genome)
1) UMP <=> UDP. ATP + UMP <=> ADP + UDP (R00158, EC 2.7.4.22). Catalysed by uridylate kinase: pyrH (AsACE_CH01205).
2) UDP <=> UTP. ATP + UDP <=> ADP + UTP (R00156, EC 2.7.4.6). Catalysed by nucleoside-diphosphate kinase: ndk (AsACE_CH00515).
3) UTP => CTP. ATP + UTP + Ammonia <=> ADP + Orthophosphate + CTP (R00571, EC 6.3.4.2). Catalysed by CTP synthase: pyrG (AsACE_CH01601). Alternatively: ATP + UTP + L-Glutamine + H2O <=> ADP + Orthophosphate + CTP + L-Glutamate (R00573, EC 6.3.4.2). Catalysed by CTP synthase: pyrG.
4) CTP <=> CDP. ATP + CDP <=> ADP + CTP (R00570, EC 2.7.4.6). Catalysed by nucleoside-diphosphate kinase: ndk.

## Coenzyme A biosynthesis, pantothenate => CoA (module M00120, complete in this genome)
1) Pantothenate => D-4'-Phosphopantothenate. ATP + Pantothenate <=> ADP + D-4'-Phosphopantothenate (R03018, EC 2.7.1.33). Catalysed by type III pantothenate kinase: coaX (AsACE_CH00636).
2) D-4'-Phosphopantothenate => (R)-4'-Phosphopantothenoyl-L-cysteine. CTP + D-4'-Phosphopantothenate + L-Cysteine <=> CMP + Diphosphate + (R)-4'-Phosphopantothenoyl-L-cysteine (R04231, EC 6.3.2.5). Catalysed by phosphopantothenoylcysteine decarboxylase / phosphopantothenate---cysteine ligase: coaBC (AsACE_CH02401).
3) (R)-4'-Phosphopantothenoyl-L-cysteine => Pantetheine 4'-phosphate. (R)-4'-Phosphopantothenoyl-L-cysteine <=> Pantetheine 4'-phosphate + CO2 (R03269, EC 4.1.1.36). Catalysed by phosphopantothenoylcysteine decarboxylase / phosphopantothenate---cysteine ligase: coaBC.
4) Pantetheine 4'-phosphate => Dephospho-CoA. ATP + Pantetheine 4'-phosphate <=> Diphosphate + Dephospho-CoA (R03035, EC 2.7.7.3). Catalysed by pantetheine-phosphate adenylyltransferase: coaD (AsACE_CH02048).
5) Dephospho-CoA => CoA. ATP + Dephospho-CoA <=> ADP + CoA (R00130, EC 2.7.1.24). Catalysed by dephospho-CoA kinase: coaE (AsACE_CH02645).

## Biotin biosynthesis, pimeloyl-ACP/CoA => biotin (module M00123, complete in this genome)
1) Pimeloyl-[acyl-carrier protein] => 8-Amino-7-oxononanoate. Pimeloyl-[acyl-carrier protein] + L-Alanine <=> 8-Amino-7-oxononanoate + Acyl-carrier protein + CO2 (R10124, EC 2.3.1.47). Catalysed by 8-amino-7-oxononanoate synthase: bioF (AsACE_CH00730).
2) New starting compound: Pimeloyl-CoA => 8-Amino-7-oxononanoate. Pimeloyl-CoA + L-Alanine <=> 8-Amino-7-oxononanoate + CoA + CO2 (R03210, EC 2.3.1.47). Catalysed by 8-amino-7-oxononanoate synthase: bioF.
3) 8-Amino-7-oxononanoate => 7,8-Diaminononanoate. S-Adenosyl-L-methionine + 8-Amino-7-oxononanoate <=> S-Adenosyl-4-methylthio-2-oxobutanoate + 7,8-Diaminononanoate (R03231, EC 2.6.1.62). Catalysed by adenosylmethionine---8-amino-7-oxononanoate aminotransferase: bioA (AsACE_CH00729).
4) 7,8-Diaminononanoate => Dethiobiotin. ATP + 7,8-Diaminononanoate + CO2 <=> ADP + Orthophosphate + Dethiobiotin (R03182, EC 6.3.3.3). Catalysed by dethiobiotin synthetase: bioD (AsACE_CH00732).
5) Dethiobiotin => Biotin. Dethiobiotin + Sulfur donor + 2 S-Adenosyl-L-methionine + 2 e- + 2 H+ <=> Biotin + 2 L-Methionine + 2 5'-Deoxyadenosine (R01078, EC 2.8.1.6). Catalysed by biotin synthase: bioB-1 (AsACE_CH00727), bioB-2 (AsACE_p100027).

## Adenine ribonucleotide biosynthesis, IMP => ADP,ATP (module M00049, complete in this genome)
1) IMP => N6-(1,2-Dicarboxyethyl)-AMP. GTP + IMP + L-Aspartate <=> GDP + Orthophosphate + N6-(1,2-Dicarboxyethyl)-AMP (R01135, EC 6.3.4.4). Catalysed by adenylosuccinate synthase: purA (AsACE_CH01807).
2) N6-(1,2-Dicarboxyethyl)-AMP => AMP. N6-(1,2-Dicarboxyethyl)-AMP <=> Fumarate + AMP (R01083, EC 4.3.2.2). Catalysed by adenylosuccinate lyase: purB (AsACE_CH01005).
3) AMP => ADP. ATP + AMP <=> 2 ADP (R00127, EC 2.7.4.3). Catalysed by adenylate kinase: adk (AsACE_CH00862).
4) ADP => ATP. ATP + NDP <=> ADP + Nucleoside triphosphate (R00331, EC 2.7.4.6). Catalysed by nucleoside-diphosphate kinase: ndk.

## Lipoic acid biosynthesis, plants and bacteria, octanoyl-ACP => dihydrolipoyl-E2/H (module M00881, complete in this genome)
1) Octanoyl-[acp] => [Lipoyl-carrier protein E2]-N6-octanoyl-L-lysine. Octanoyl-[acp] + Lipoyl-carrier protein E2 <=> [Lipoyl-carrier protein E2]-N6-octanoyl-L-lysine + Acyl-carrier protein (R12427, EC 2.3.1.181). Catalysed by lipoyl(octanoyl) transferase: lipB (AsACE_CH02081).
2) [Lipoyl-carrier protein E2]-N6-octanoyl-L-lysine => Enzyme N6-(dihydrolipoyl)lysine. [Lipoyl-carrier protein E2]-N6-octanoyl-L-lysine + [Fe-S] cluster scaffold protein carrying a [4Fe-4S]2+ cluster + 2 S-Adenosyl-L-methionine + 2 Reduced [2Fe-2S] ferredoxin + 8 H+ <=> Enzyme N6-(dihydrolipoyl)lysine + [Fe-S] cluster scaffold protein + 2 Hydrogen sulfide + 4 Fe2+ + 2 L-Methionine + 2 5'-Deoxyadenosine + 2 Oxidized [2Fe-2S] ferredoxin (R12423, EC 2.8.1.8). Catalysed by lipoyl synthase: lipA-1 (AsACE_CH00974), lipA-2 (AsACE_p100037).
3) From the substrate of step 1: Octanoyl-[acp] => [Glycine cleavage system H]-N6-octanoyl-L-lysine. Octanoyl-[acp] + Glycine cleavage system H <=> [Glycine cleavage system H]-N6-octanoyl-L-lysine + Acyl-carrier protein (R12428, EC 2.3.1.181). Catalysed by lipoyl(octanoyl) transferase: lipB.
4) [Glycine cleavage system H]-N6-octanoyl-L-lysine => Dihydrolipoylprotein. [Glycine cleavage system H]-N6-octanoyl-L-lysine + [Fe-S] cluster scaffold protein carrying a [4Fe-4S]2+ cluster + 2 S-Adenosyl-L-methionine + 2 Reduced [2Fe-2S] ferredoxin + 8 H+ <=> Dihydrolipoylprotein + [Fe-S] cluster scaffold protein + 2 Hydrogen sulfide + 4 Fe2+ + 2 L-Methionine + 2 5'-Deoxyadenosine + 2 Oxidized [2Fe-2S] ferredoxin (R12424, EC 2.8.1.8). Catalysed by lipoyl synthase: lipA-1, lipA-2.

## Glutathione biosynthesis, glutamate => glutathione (module M00118, complete in this genome)
1) L-Glutamate => gamma-L-Glutamyl-L-cysteine. ATP + L-Glutamate + L-Cysteine <=> ADP + Orthophosphate + gamma-L-Glutamyl-L-cysteine (R00894, EC 6.3.2.2). Catalysed by glutamate---cysteine ligase: gshA (AsACE_CH00084).
2) gamma-L-Glutamyl-L-cysteine => Glutathione. ATP + gamma-L-Glutamyl-L-cysteine + Glycine <=> ADP + Orthophosphate + Glutathione (R00497, EC 6.3.2.3). Catalysed by glutathione synthase: gshB (AsACE_CH00128).

## Riboflavin biosynthesis, plants and bacteria, GTP => riboflavin/FMN/FAD (module M00125, partly present)
1) GTP => 2,5-Diamino-6-(5-phospho-D-ribosylamino)pyrimidin-4(3H)-one. GTP + 4 H2O <=> Formate + 2,5-Diamino-6-(5-phospho-D-ribosylamino)pyrimidin-4(3H)-one + 2 Orthophosphate (R00425, EC 3.5.4.25). Catalysed by GTP cyclohydrolase II: ribA-1 (AsACE_CH02530), ribA-2 (AsACE_p100130); 3,4-dihydroxy 2-butanone 4-phosphate synthase / GTP cyclohydrolase II: ribB-2 (AsACE_CH02779).
2) 2,5-Diamino-6-(5-phospho-D-ribosylamino)pyrimidin-4(3H)-one => 5-Amino-6-(5'-phosphoribosylamino)uracil. 2,5-Diamino-6-(5-phospho-D-ribosylamino)pyrimidin-4(3H)-one + H2O <=> 5-Amino-6-(5'-phosphoribosylamino)uracil + Ammonia (R03459, EC 3.5.4.26). Catalysed by diaminohydroxyphosphoribosylaminopyrimidine deaminase / 5-amino-6-(5-phosphoribosylamino)uracil reductase: ribD (AsACE_CH02687).
3) 5-Amino-6-(5'-phosphoribosylamino)uracil => 5-Amino-6-(5'-phospho-D-ribitylamino)uracil. 5-Amino-6-(5'-phospho-D-ribitylamino)uracil + NADP+ <=> 5-Amino-6-(5'-phosphoribosylamino)uracil + NADPH + H+ (R03458, EC 1.1.1.193). Catalysed by diaminohydroxyphosphoribosylaminopyrimidine deaminase / 5-amino-6-(5-phosphoribosylamino)uracil reductase: ribD.
4) 5-Amino-6-(5'-phospho-D-ribitylamino)uracil => 5-Amino-6-(1-D-ribitylamino)uracil. Reaction R07280.
5) New starting compound: D-Ribulose 5-phosphate => L-3,4-Dihydroxybutan-2-one 4-phosphate. D-Ribulose 5-phosphate <=> L-3,4-Dihydroxybutan-2-one 4-phosphate + Formate (R07281, EC 4.1.99.12). Catalysed by 3,4-dihydroxy 2-butanone 4-phosphate synthase: ribB-1 (AsACE_CH02069); 3,4-dihydroxy 2-butanone 4-phosphate synthase / GTP cyclohydrolase II: ribB-2.
6) 5-Amino-6-(1-D-ribitylamino)uracil + L-3,4-Dihydroxybutan-2-one 4-phosphate => 6,7-Dimethyl-8-(D-ribityl)lumazine. 5-Amino-6-(1-D-ribitylamino)uracil + L-3,4-Dihydroxybutan-2-one 4-phosphate <=> 6,7-Dimethyl-8-(D-ribityl)lumazine + 2 H2O + Orthophosphate (R04457, EC 2.5.1.78). Catalysed by 6,7-dimethyl-8-ribityllumazine synthase: ribH (AsACE_CH02780).
7) 6,7-Dimethyl-8-(D-ribityl)lumazine => Riboflavin. 2 6,7-Dimethyl-8-(D-ribityl)lumazine <=> Riboflavin + 5-Amino-6-(1-D-ribitylamino)uracil (R00066, EC 2.5.1.9). Catalysed by riboflavin synthase: ribE-1 (AsACE_CH00160), ribE-2 (AsACE_CH02685).
8) Riboflavin => FMN. ATP + Riboflavin <=> ADP + FMN (R00549, EC 2.7.1.26). Catalysed by riboflavin kinase / FMN adenylyltransferase: ribF (AsACE_CH00033).
9) FMN => FAD. ATP + FMN <=> Diphosphate + FAD (R00161, EC 2.7.7.2). Catalysed by riboflavin kinase / FMN adenylyltransferase: ribF.

## Tetrahydrofolate biosynthesis, mediated by ribA and trpF, GTP => THF (module M00840, partly present)
1) GTP => 2,5-Diamino-6-(5-phospho-D-ribosylamino)pyrimidin-4(3H)-one. Reaction R00425 (ribA-1, ribA-2, ribB-2), as in step 1 of module M00125.
2) 2,5-Diamino-6-(5-phospho-D-ribosylamino)pyrimidin-4(3H)-one => Dihydroneopterin phosphate. Reaction R11072.
3) Dihydroneopterin phosphate => 7,8-Dihydroneopterin. Reaction R04621.
4) 7,8-Dihydroneopterin => 6-(Hydroxymethyl)-7,8-dihydropterin. 7,8-Dihydroneopterin <=> Glycolaldehyde + 6-(Hydroxymethyl)-7,8-dihydropterin (R03504, EC 4.1.2.25). Catalysed by 7,8-dihydroneopterin aldolase/epimerase/oxygenase: folB (AsACE_CH01632).
5) 6-(Hydroxymethyl)-7,8-dihydropterin => 6-Hydroxymethyl-7,8-dihydropterin diphosphate. Reaction R03503.
6) From the product of step 4: 6-(Hydroxymethyl)-7,8-dihydropterin => Dihydropteroate. 6-(Hydroxymethyl)-7,8-dihydropterin + 4-Aminobenzoate <=> Dihydropteroate + H2O (R03066, EC 2.5.1.15). Catalysed by dihydropteroate synthase: folP (AsACE_CH02031).
7) From the product of step 5: 6-Hydroxymethyl-7,8-dihydropterin diphosphate => Dihydropteroate. 6-Hydroxymethyl-7,8-dihydropterin diphosphate + 4-Aminobenzoate <=> Diphosphate + Dihydropteroate (R03067, EC 2.5.1.15). Catalysed by dihydropteroate synthase: folP.
8) Dihydropteroate => Dihydrofolate. ATP + Dihydropteroate + L-Glutamate <=> ADP + Orthophosphate + Dihydrofolate (R02237, EC 6.3.2.12, 6.3.2.17). Catalysed by dihydrofolate synthase / folylpolyglutamate synthase: folC (AsACE_CH02291).
9) Dihydrofolate <=> Tetrahydrofolate. Tetrahydrofolate + NAD+ <=> Dihydrofolate + NADH + H+ (R00936, EC 1.5.1.3). Catalysed by dihydrofolate reductase: folA (AsACE_CH00416). Alternatively: Tetrahydrofolate + NADP+ <=> Dihydrofolate + NADPH + H+ (R00939, EC 1.5.1.3). Catalysed by dihydrofolate reductase: folA.

## De novo pyrimidine biosynthesis, glutamine (+ PRPP) => UMP (module M00051, partly present)
1) L-Glutamine => Carbamoyl phosphate. 2 ATP + L-Glutamine + HCO3- + H2O <=> 2 ADP + Orthophosphate + L-Glutamate + Carbamoyl phosphate (R00575, EC 6.3.5.5). Catalysed by carbamoyl-phosphate synthase large subunit: carB (AsACE_CH02040); carbamoyl-phosphate synthase small subunit: carA (AsACE_CH02039).
2) Carbamoyl phosphate => N-Carbamoyl-L-aspartate. Carbamoyl phosphate + L-Aspartate <=> Orthophosphate + N-Carbamoyl-L-aspartate (R01397, EC 2.1.3.2). Catalysed by aspartate carbamoyltransferase catalytic subunit: pyrB (AsACE_CH01051).
3) N-Carbamoyl-L-aspartate => (S)-Dihydroorotate. (S)-Dihydroorotate + H2O <=> N-Carbamoyl-L-aspartate (R01993, EC 3.5.2.3). Catalysed by dihydroorotase: pyrC-1 (AsACE_CH00913), pyrC-2 (AsACE_CH01052).
4) (S)-Dihydroorotate => Orotate. (S)-Dihydroorotate + Quinone <=> Orotate + Hydroquinone (R01868, EC 1.3.5.2). Catalysed by dihydroorotate dehydrogenase: pyrD (AsACE_CH01074).
5) Orotate + 5-Phospho-alpha-D-ribose 1-diphosphate => Orotidine 5'-phosphate. Orotidine 5'-phosphate + Diphosphate <=> Orotate + 5-Phospho-alpha-D-ribose 1-diphosphate (R01870, EC 2.4.2.10). Catalysed by orotate phosphoribosyltransferase: pyrE (AsACE_CH00120).
6) Orotidine 5'-phosphate => UMP. Orotidine 5'-phosphate <=> UMP + CO2 (R00965, EC 4.1.1.23). Catalysed by orotidine-5'-phosphate decarboxylase: pyrF (AsACE_CH01705).

## Ubiquinone biosynthesis, prokaryotes, chorismate (+ polyprenyl-PP) => ubiquinol (module M00117, partly present)
1) Chorismate <=> 4-Hydroxybenzoate. 4-Hydroxybenzoate + Pyruvate <=> Chorismate (R01302, EC 4.1.3.40). Catalysed by chorismate lyase: ubiC (AsACE_CH00952).
2) 4-Hydroxybenzoate + all-trans-Polyprenyl diphosphate => 4-Hydroxy-3-polyprenylbenzoate. all-trans-Polyprenyl diphosphate + 4-Hydroxybenzoate <=> 4-Hydroxy-3-polyprenylbenzoate + Diphosphate (R05000, EC 2.5.1.39). Catalysed by 4-hydroxybenzoate polyprenyltransferase: ubiA (AsACE_CH00953).
3) 4-Hydroxy-3-polyprenylbenzoate => 2-Polyprenylphenol. Reaction R04985.
4) 2-Polyprenylphenol => 2-Polyprenyl-6-hydroxyphenol. Reaction R08768.
5) 2-Polyprenyl-6-hydroxyphenol => 2-Polyprenyl-6-methoxyphenol. 2-Polyprenyl-6-hydroxyphenol + S-Adenosyl-L-methionine <=> 2-Polyprenyl-6-methoxyphenol + S-Adenosyl-L-homocysteine (R08769, EC 2.1.1.222). Catalysed by 2-polyprenyl-6-hydroxyphenyl methylase / 3-demethylubiquinone-9 3-methyltransferase: ubiG (AsACE_CH00048).
6) 2-Polyprenyl-6-methoxyphenol => 2-Methoxy-6-all-trans-polyprenyl-1,4-benzoquinol. 2-Polyprenyl-6-methoxyphenol + Oxygen <=> 2-Methoxy-6-all-trans-polyprenyl-1,4-benzoquinol + H2O (R12658, EC 1.14.13.-). Catalysed by 2-octaprenyl-6-methoxyphenol hydroxylase: AsACE_CH00884.
7) 2-Methoxy-6-all-trans-polyprenyl-1,4-benzoquinol => 5-Methoxy-2-methyl-3-(all-trans-polyprenyl)benzene-1,4-diol. S-Adenosyl-L-methionine + 2-Methoxy-6-all-trans-polyprenyl-1,4-benzoquinol <=> S-Adenosyl-L-homocysteine + 5-Methoxy-2-methyl-3-(all-trans-polyprenyl)benzene-1,4-diol (R09737, EC 2.1.1.201). Catalysed by demethylmenaquinone methyltransferase / 2-methoxy-6-polyprenyl-1,4-benzoquinol methylase: AsACE_CH00278.
8) 5-Methoxy-2-methyl-3-(all-trans-polyprenyl)benzene-1,4-diol => 3-Demethylubiquinol. Reaction R12067.
9) 3-Demethylubiquinol => Ubiquinol. S-Adenosyl-L-methionine + 3-Demethylubiquinol <=> S-Adenosyl-L-homocysteine + Ubiquinol (R12657, EC 2.1.1.64). Catalysed by 2-polyprenyl-6-hydroxyphenyl methylase / 3-demethylubiquinone-9 3-methyltransferase: ubiG.

## Pyridoxal phosphate biosynthesis, erythrose-4P => pyridoxal-P (module M00124, partly present)
1) D-Erythrose 4-phosphate <=> 4-Phospho-D-erythronate. Reaction R01825.
2) 4-Phospho-D-erythronate <=> 2-Oxo-3-hydroxy-4-phosphobutanoate. 4-Phospho-D-erythronate + NAD+ <=> 2-Oxo-3-hydroxy-4-phosphobutanoate + NADH + H+ (R04210, EC 1.1.1.290). Catalysed by erythronate-4-phosphate dehydrogenase: pdxB (AsACE_CH02006).
3) 2-Oxo-3-hydroxy-4-phosphobutanoate <=> O-Phospho-4-hydroxy-L-threonine. O-Phospho-4-hydroxy-L-threonine + 2-Oxoglutarate <=> 2-Oxo-3-hydroxy-4-phosphobutanoate + L-Glutamate (R05085, EC 2.6.1.52). Catalysed by phosphoserine aminotransferase: serC (AsACE_CH01971).
4) O-Phospho-4-hydroxy-L-threonine => 2-Amino-3-oxo-4-phosphonooxybutyrate. O-Phospho-4-hydroxy-L-threonine + NAD+ <=> 2-Amino-3-oxo-4-phosphonooxybutyrate + NADH + H+ (R05681, EC 1.1.1.262). Catalysed by 4-hydroxythreonine-4-phosphate dehydrogenase: pdxA (AsACE_CH00605).
5) 2-Amino-3-oxo-4-phosphonooxybutyrate => 3-Amino-2-oxopropyl phosphate. 2-Amino-3-oxo-4-phosphonooxybutyrate <=> 3-Amino-2-oxopropyl phosphate + CO2 (R07406, EC 1.1.1.262). Catalysed by 4-hydroxythreonine-4-phosphate dehydrogenase: pdxA.
6) 3-Amino-2-oxopropyl phosphate => Pyridoxine phosphate. 3-Amino-2-oxopropyl phosphate + 1-Deoxy-D-xylulose 5-phosphate <=> Pyridoxine phosphate + Orthophosphate + 2 H2O (R05838, EC 2.6.99.2). Catalysed by pyridoxine 5-phosphate synthase: pdxJ (AsACE_CH01895).
7) Pyridoxine phosphate => Pyridoxal phosphate. Pyridoxine phosphate + Oxygen <=> Hydrogen peroxide + Pyridoxal phosphate (R00278, EC 1.4.3.5). Catalysed by pyridoxamine 5'-phosphate oxidase: pdxH (AsACE_CH00146).

## NAD biosynthesis, aspartate => quinolinate => NAD (module M00115, partly present)
1) L-Aspartate => Iminoaspartate. L-Aspartate + Oxygen <=> Iminoaspartate + Hydrogen peroxide (R00481, EC 1.4.3.16). Catalysed by L-aspartate oxidase: nadB (AsACE_CH01905).
2) Iminoaspartate => Quinolinate. Quinolinate + 2 H2O + Orthophosphate <=> Iminoaspartate + Glycerone phosphate (R04292, EC 2.5.1.72). Catalysed by quinolinate synthase: nadA (AsACE_CH02284).
3) Quinolinate => Nicotinate D-ribonucleotide. Nicotinate D-ribonucleotide + Diphosphate + CO2 <=> Quinolinate + 5-Phospho-alpha-D-ribose 1-diphosphate (R03348, EC 2.4.2.19). Catalysed by nicotinate-nucleotide pyrophosphorylase (carboxylating): nadC (AsACE_CH00052).
4) Nicotinate D-ribonucleotide => Deamino-NAD+. Reaction R03005.
5) Deamino-NAD+ => NAD+. ATP + Deamino-NAD+ + L-Glutamine + H2O <=> AMP + Diphosphate + NAD+ + L-Glutamate (R00257, EC 6.3.5.1). Catalysed by NAD+ synthase (glutamine-hydrolysing): nadE (AsACE_CH00813).

## Pantothenate biosynthesis, valine/L-aspartate => pantothenate (module M00119, partly present)
1) L-Valine <=> 3-Methyl-2-oxobutanoic acid. L-Valine + 2-Oxoglutarate <=> 3-Methyl-2-oxobutanoic acid + L-Glutamate (R01214, EC 2.6.1.42). Catalysed by branched-chain amino acid aminotransferase: ilvE (AsACE_CH00537).
2) 3-Methyl-2-oxobutanoic acid => 2-Dehydropantoate. 5,10-Methylenetetrahydrofolate + 3-Methyl-2-oxobutanoic acid + H2O <=> Tetrahydrofolate + 2-Dehydropantoate (R01226, EC 2.1.2.11). Catalysed by 3-methyl-2-oxobutanoate hydroxymethyltransferase: panB (AsACE_CH00530).
3) 2-Dehydropantoate => (R)-Pantoate. Reaction R02472.
4) New starting compound: L-Aspartate => beta-Alanine. L-Aspartate <=> beta-Alanine + CO2 (R00489, EC 4.1.1.11). Catalysed by aspartate 1-decarboxylase: panD (AsACE_CH02066).
5) (R)-Pantoate + beta-Alanine => Pantothenate. ATP + (R)-Pantoate + beta-Alanine <=> AMP + Diphosphate + Pantothenate (R02473, EC 6.3.2.1). Catalysed by pantoate--beta-alanine ligase: panC (AsACE_CH00531).

## Molybdenum cofactor biosynthesis, GTP => molybdenum cofactor (module M00880, partly present)
1) GTP => (8S)-3',8-Cyclo-7,8-dihydroguanosine 5'-triphosphate. GTP + S-Adenosyl-L-methionine + Reduced acceptor <=> (8S)-3',8-Cyclo-7,8-dihydroguanosine 5'-triphosphate + 5'-Deoxyadenosine + L-Methionine + Acceptor (R09394, EC 4.1.99.22). Catalysed by GTP 3',8-cyclase: moaA (AsACE_CH01413).
2) (8S)-3',8-Cyclo-7,8-dihydroguanosine 5'-triphosphate => Precursor Z. (8S)-3',8-Cyclo-7,8-dihydroguanosine 5'-triphosphate + H2O <=> Precursor Z + Diphosphate (R11372, EC 4.6.1.17). Catalysed by cyclic pyranopterin monophosphate synthase: moaCB (AsACE_CH01410).
3) Precursor Z => Molybdopterin. Precursor Z + 2 Thiocarboxy-[sulfur-carrier protein] <=> Molybdopterin + 2 Sulfur-carrier protein (R09395, EC 2.8.1.12). Catalysed by molybdopterin synthase catalytic subunit: moaE (AsACE_CH01411).
4) Molybdopterin => Adenylated molybdopterin. Reaction R09726.
5) Adenylated molybdopterin => Molybdoenzyme molybdenum cofactor. Adenylated molybdopterin + Molybdate <=> Molybdoenzyme molybdenum cofactor + AMP + H2O (R09735, EC 2.10.1.1). Catalysed by molybdopterin molybdotransferase: moeA (AsACE_CH01409).

## C1-unit interconversion, prokaryotes (module M00140, partly present)
1) Tetrahydrofolate => 5,10-Methylenetetrahydrofolate. 5,10-Methylenetetrahydrofolate + Glycine + H2O <=> Tetrahydrofolate + L-Serine (R00945, EC 2.1.2.1). Catalysed by glycine hydroxymethyltransferase: glyA (AsACE_CH01854).
2) 5,10-Methylenetetrahydrofolate <=> 5,10-Methenyltetrahydrofolate. 5,10-Methylenetetrahydrofolate + NADP+ <=> 5,10-Methenyltetrahydrofolate + NADPH (R01220, EC 1.5.1.5). Catalysed by methylenetetrahydrofolate dehydrogenase (NADP+) / methenyltetrahydrofolate cyclohydrolase: folD (AsACE_CH00843).
3) 5,10-Methenyltetrahydrofolate <=> 10-Formyltetrahydrofolate. 5,10-Methenyltetrahydrofolate + H2O <=> 10-Formyltetrahydrofolate + H+ (R01655, EC 3.5.4.9). Catalysed by methylenetetrahydrofolate dehydrogenase (NADP+) / methenyltetrahydrofolate cyclohydrolase: folD.
4) 10-Formyltetrahydrofolate => Tetrahydrofolate. Reaction R00943.

## Thiamine biosynthesis, archaea, AIR (+ NAD+) => TMP/TPP (module M00896, partly present)
1) Glycine + NAD+ => ADP-5-ethyl-4-methylthiazole-2-carboxylate. Reaction R12026.
2) ADP-5-ethyl-4-methylthiazole-2-carboxylate => 2-(2-Carboxy-4-methylthiazol-5-yl)ethyl phosphate. Reaction R10711.
3) New starting compound: Aminoimidazole ribotide => 4-Amino-2-methyl-5-(phosphooxymethyl)pyrimidine. Aminoimidazole ribotide + S-Adenosyl-L-methionine <=> 4-Amino-2-methyl-5-(phosphooxymethyl)pyrimidine + 5'-Deoxyadenosine + L-Methionine + Formate + CO (R03472, EC 4.1.99.17). Catalysed by phosphomethylpyrimidine synthase: thiC (AsACE_CH02658).
4) 4-Amino-2-methyl-5-(phosphooxymethyl)pyrimidine => 4-Amino-5-hydroxymethyl-2-methylpyrimidine diphosphate. Reaction R04509.
5) 4-Amino-5-hydroxymethyl-2-methylpyrimidine diphosphate + 2-(2-Carboxy-4-methylthiazol-5-yl)ethyl phosphate => Thiamin monophosphate. 4-Amino-5-hydroxymethyl-2-methylpyrimidine diphosphate + 2-(2-Carboxy-4-methylthiazol-5-yl)ethyl phosphate <=> Thiamin monophosphate + Diphosphate + CO2 (R10712, EC 2.5.1.3). Catalysed by thiamine-phosphate pyrophosphorylase: thiE (AsACE_CH01119).
6) Thiamin monophosphate => Thiamin diphosphate. ATP + Thiamin monophosphate <=> ADP + Thiamin diphosphate (R00617, EC 2.7.4.16). Catalysed by thiamine-monophosphate kinase: thiL (AsACE_CH02782).

## Further reactions
- 1-Deoxy-D-xylulose 5-phosphate + Iminoglycine + Thiocarboxy-[sulfur-carrier protein] => 2-[(2R,5Z)-2-Carboxy-4-methylthiazol-5(2H)-ylidene]ethyl phosphate. 1-Deoxy-D-xylulose 5-phosphate + Iminoglycine + Thiocarboxy-[sulfur-carrier protein] <=> 2-[(2R,5Z)-2-Carboxy-4-methylthiazol-5(2H)-ylidene]ethyl phosphate + Sulfur-carrier protein + 2 H2O (R10247, EC 2.8.1.10). Catalysed by thiazole synthase: thiG (AsACE_CH01061).
- Demethylmenaquinol => Menaquinol. Demethylmenaquinol + S-Adenosyl-L-methionine <=> Menaquinol + S-Adenosyl-L-homocysteine (R09736, EC 2.1.1.163). Catalysed by demethylmenaquinone methyltransferase / 2-methoxy-6-polyprenyl-1,4-benzoquinol methylase: AsACE_CH00278.
- Cob(II)yrinate a,c diamide => Adenosyl cobyrinate a,c diamide. 2 ATP + 2 Cob(II)yrinate a,c diamide + [Reduced NADPH---hemoprotein reductase] <=> 2 Triphosphate + 2 Adenosyl cobyrinate a,c diamide + [Oxidized NADPH---hemoprotein reductase] (R12184, EC 2.5.1.17). Catalysed by cob(I)alamin adenosyltransferase: AsACE_CH02301.
- Coproporphyrin III => Fe-coproporphyrin III. Fe-coproporphyrin III + 2 H+ <=> Coproporphyrin III + Fe2+ (R11329, EC 4.99.1.9). Catalysed by protoporphyrin/coproporphyrin ferrochelatase: hemH.
- D-Glucose 1-phosphate => UDP-glucose. UTP + D-Glucose 1-phosphate <=> Diphosphate + UDP-glucose (R00289, EC 2.7.7.9). Catalysed by UTP--glucose-1-phosphate uridylyltransferase: galU (AsACE_CH02790).
- UDP-glucose => UDP-glucuronate. UDP-glucose + H2O + 2 NAD+ <=> UDP-glucuronate + 2 NADH + 2 H+ (R00286, EC 1.1.1.22). Catalysed by UDPglucose 6-dehydrogenase: AsACE_CH00539, AsACE_CH02789.
- 3-Aminopropanal => beta-Alanine. 3-Aminopropanal + NAD+ + H2O <=> beta-Alanine + NADH + H+ (R00904, EC 1.2.1.3). Catalysed by aldehyde dehydrogenase (NAD+): AsACE_CH01698.
- 8-Amino-7-(carboxyamino)nonanoate => Dethiobiotin. 8-Amino-7-(carboxyamino)nonanoate + ATP <=> Dethiobiotin + ADP + Orthophosphate (R12934, EC 6.3.3.3). Catalysed by dethiobiotin synthetase: bioD.
- Heme => Heme O. Heme + H2O + trans,trans-Farnesyl diphosphate <=> Heme O + Diphosphate (R07411, EC 2.5.1.141). Catalysed by heme o synthase: cyoE (AsACE_CH01655).
- GTP => 7,8-Dihydroneopterin 3'-triphosphate. GTP + H2O <=> 7,8-Dihydroneopterin 3'-triphosphate + Formate (R00424, EC 3.5.4.16). Catalysed by GTP cyclohydrolase IA: folE (AsACE_CH00945).
- 7,8-Dihydroneopterin 3'-triphosphate => 6-Pyruvoyltetrahydropterin. 7,8-Dihydroneopterin 3'-triphosphate <=> 6-Pyruvoyltetrahydropterin + Triphosphate (R04286, EC 4.2.3.12). Catalysed by 6-pyruvoyltetrahydropterin/6-carboxytetrahydropterin synthase: queD (AsACE_CH01714).
- 4-Methyl-5-(2-phosphooxyethyl)thiazole + 4-Amino-5-hydroxymethyl-2-methylpyrimidine diphosphate => Thiamin monophosphate. 4-Amino-5-hydroxymethyl-2-methylpyrimidine diphosphate + 4-Methyl-5-(2-phosphooxyethyl)thiazole <=> Diphosphate + Thiamin monophosphate (R03223, EC 2.5.1.3). Catalysed by thiamine-phosphate pyrophosphorylase: thiE.
- NAD+ => NADP+. ATP + NAD+ <=> ADP + NADP+ (R00104, EC 2.7.1.23). Catalysed by NAD+ kinase: nadK (AsACE_CH01832).
- Dihydrofolate <=> Folate. Dihydrofolate + NAD+ <=> Folate + NADH + H+ (R02235, EC 1.5.1.3). Catalysed by dihydrofolate reductase: folA.
- Folate => Tetrahydrofolate. Tetrahydrofolate + 2 NAD+ <=> Folate + 2 NADH + 2 H+ (R00937, EC 1.5.1.3). Catalysed by dihydrofolate reductase: folA.
- Tetrahydrofolate <=> THF-L-glutamate. ATP + Tetrahydrofolate + L-Glutamate <=> ADP + Orthophosphate + THF-L-glutamate (R00942, EC 6.3.2.17). Catalysed by dihydrofolate synthase / folylpolyglutamate synthase: folC.
- Folate => Tetrahydrofolate. Tetrahydrofolate + 2 NADP+ <=> Folate + 2 NADPH + 2 H+ (R00940, EC 1.5.1.3). Catalysed by dihydrofolate reductase: folA.
- Dihydrofolate <=> Folate. Dihydrofolate + NADP+ <=> Folate + NADPH + H+ (R02236, EC 1.5.1.3). Catalysed by dihydrofolate reductase: folA.
- UDP-glucuronate <=> UDP-D-galacturonate (R01385, EC 5.1.3.6). Catalysed by UDP-glucuronate 4-epimerase: AsACE_CH00538.
- 5-(2-Hydroxyethyl)-4-methylthiazole => 4-Methyl-5-(2-phosphooxyethyl)thiazole. ATP + 5-(2-Hydroxyethyl)-4-methylthiazole <=> ADP + 4-Methyl-5-(2-phosphooxyethyl)thiazole (R04448, EC 2.7.1.50). Catalysed by hydroxyethylthiazole kinase: thiM (AsACE_CH01693).
- Enzyme N6-(dihydrolipoyl)lysine <=> Enzyme N6-(lipoyl)lysine. Enzyme N6-(dihydrolipoyl)lysine + NAD+ <=> Enzyme N6-(lipoyl)lysine + NADH + H+ (R07618, EC 1.8.1.4). Catalysed by dihydrolipoyl dehydrogenase: AsACE_CH00822.
- L-Methionine => S-Adenosyl-L-methionine. Orthophosphate + Diphosphate + S-Adenosyl-L-methionine <=> ATP + L-Methionine + H2O (R00177, EC 2.5.1.6). Catalysed by S-adenosylmethionine synthetase: metK (AsACE_CH01145).
- Nicotinamide => Nicotinate. Nicotinamide + H2O <=> Nicotinate + Ammonia (R01268, EC 3.5.1.19). Catalysed by nicotinamidase/pyrazinamidase: pncA (AsACE_CH00065).
- Nicotinate => Nicotinate D-ribonucleotide. Nicotinate D-ribonucleotide + Diphosphate + ADP + Orthophosphate <=> Nicotinate + 5-Phospho-alpha-D-ribose 1-diphosphate + ATP + H2O + H+ (R01724, EC 6.3.4.21). Catalysed by nicotinate phosphoribosyltransferase: pncB (AsACE_CH00075).
- Cob(I)alamin => Cobamide coenzyme. ATP + Cob(I)alamin <=> Triphosphate + Cobamide coenzyme (R01492, EC 2.5.1.17). Catalysed by cob(I)alamin adenosyltransferase: AsACE_CH02301.
- L-Cysteine => [Enzyme]-S-sulfanylcysteine. [Enzyme]-cysteine + L-Cysteine <=> [Enzyme]-S-sulfanylcysteine + L-Alanine (R07460, EC 2.8.1.7). Catalysed by cysteine desulfurase: iscS (AsACE_CH01257).
- 7,8-Dihydrobiopterin => Tetrahydrobiopterin. Tetrahydrobiopterin + NADP+ <=> 7,8-Dihydrobiopterin + NADPH + H+ (R11765, EC 1.5.1.3). Catalysed by dihydrofolate reductase: folA.
- THF-polyglutamate <=> THF-polyglutamate. ATP + THF-polyglutamate(n) + L-Glutamate <=> ADP + Orthophosphate + THF-polyglutamate(n+1) (R04241, EC 6.3.2.17). Catalysed by dihydrofolate synthase / folylpolyglutamate synthase: folC.

## Modules complete in this genome
- Adenine ribonucleotide biosynthesis, IMP => ADP,ATP (M00049)
- Pyrimidine ribonucleotide biosynthesis, UMP => UDP/UTP,CDP/CTP (M00052)
- Glutathione biosynthesis, glutamate => glutathione (M00118)
- Coenzyme A biosynthesis, pantothenate => CoA (M00120)
- Heme biosynthesis, plants and bacteria, glutamate => heme (M00121)
- Biotin biosynthesis, pimeloyl-ACP/CoA => biotin (M00123)
- Pimeloyl-ACP biosynthesis, BioC-BioH pathway, malonyl-ACP => pimeloyl-ACP (M00572)
- Siroheme biosynthesis, glutamyl-tRNA => siroheme (M00846)
- Lipoic acid biosynthesis, plants and bacteria, octanoyl-ACP => dihydrolipoyl-E2/H (M00881)
